Amino sugar and nucleotide sugar metabolism in Yarrowia lipolytica
Subsystem of v4.1.2 (Halion1/dFBA-Y.lipo), a genome-scale metabolic model of Yarrowia lipolytica. It holds 23 reactions and 26 genes.

- ATP + D-galactose → ADP + alpha-D-galactose 1-phosphate + H+ in the cytoplasm. galactokinase (EC 2.7.1.6), encoded by YALI0C13090g. Reaction included due to orthology and bidirectional BLAST with S. cerevisiae gene, added by getModelFromHomology
- alpha-D-galactose 1-phosphate + H+ + UTP → diphosphate + UDP-D-galactose in the cytoplasm. galactose-1-phosphate uridylyltransferase (EC 2.7.7.12), encoded by YALI0F23947g. Reaction included due to orthology and bidirectional BLAST with S. cerevisiae gene, added by getModelFromHomology
- UDP-D-glucose ⇌ UDP-D-galactose in the cytoplasm. UDPglucose 4-epimerase (EC 5.1.3.2, 5.1.3.3), encoded by YALI0E26829g. Reaction included due to orthology and bidirectional BLAST with S. cerevisiae gene, added by getModelFromHomology
- alpha-D-galactose 1-phosphate + UDP-D-glucose ⇌ D-glucose 1-phosphate + UDP-D-galactose in the cytoplasm. UDPglucose--hexose-1-phosphate uridylyltransferase (EC 2.7.7.12), encoded by YALI0F23947g. Reaction included due to orthology and bidirectional BLAST with S. cerevisiae gene, added by getModelFromHomology
- D-glucose 6-phosphate ⇌ D-glucose 1-phosphate in the cytoplasm. phosphoglucomutase (EC 5.4.2.2), encoded by YALI0E02090g. PMID 18042468, 8119301. Reaction included due to orthology and bidirectional BLAST with S. cerevisiae gene, added by getModelFromHomology
- D-glucose 1-phosphate + H+ + UTP ⇌ diphosphate + UDP-D-glucose in the cytoplasm. UTP-glucose-1-phosphate uridylyltransferase (EC 2.7.7.9), encoded by YALI0A02310g. PMID 7588797. Reaction included due to orthology and bidirectional BLAST with S. cerevisiae gene, added by getModelFromHomology
- ATP + D-fructose → ADP + D-fructose 6-phosphate + H+ in the cytoplasm. hexokinase (D-fructose:ATP) (EC 2.7.1.1), encoded by YALI0B22308g. Reaction included due to bidirectional BLAST with S. cerevisiae gene, added by getModelFromHomology
- D-glucose 6-phosphate ⇌ D-fructose 6-phosphate in the cytoplasm. glucose-6-phosphate isomerase (EC 5.3.1.9), encoded by YALI0F07711g. PMID 8435847. Reaction included due to orthology and bidirectional BLAST with S. cerevisiae gene, added by getModelFromHomology
- D-fructose 6-phosphate + L-glutamine → alpha-D-glucosamine 6-phosphate + L-glutamate in the cytoplasm. glutamine-fructose-6-phosphate transaminase (EC 2.6.1.16), encoded by YALI0B21428g. PMID 2656689. Reaction included due to orthology and bidirectional BLAST with S. cerevisiae gene, added by getModelFromHomology
- acetyl-CoA + alpha-D-glucosamine 6-phosphate ⇌ coenzyme A + H+ + N-acetyl-D-glucosamine 6-phosphate in the cytoplasm. N-acetylglucosamine-6-phosphate synthase (EC 2.3.1.4), encoded by YALI0D20152g. PMID 9867860. Identified by MENECO to produce biomass components
- N-acetyl-D-glucosamine 6-phosphate ⇌ N-acetyl-alpha-D-glucosamine 1-phosphate in the cytoplasm. phosphoacetylglucosamine mutase (EC 5.4.2.3), encoded by YALI0E29579g. PMID 8174553. Reaction included due to orthology and bidirectional BLAST with S. cerevisiae gene, added by getModelFromHomology
- H+ + N-acetyl-alpha-D-glucosamine 1-phosphate + UTP ⇌ diphosphate + UDP-N-acetyl-alpha-D-glucosamine in the cytoplasm. UDP-N-acetylglucosamine diphosphorylase (EC 2.7.7.23), encoded by YALI0E03146g. PMID 16408321. Reaction included due to orthology and bidirectional BLAST with S. cerevisiae gene, added by getModelFromHomology
- UDP-N-acetyl-alpha-D-glucosamine → chitin + H+ + UDP in the cytoplasm. chitin synthase (EC 2.4.1.16), encoded by YALI0B16324g or YALI0C24354g or YALI0D03179g or YALI0D25938g or YALI0E10417g or YALI0E22198g or YALI0F28655g. PMID 16408321.
- chitin [cytoplasm] + H2O [cytoplasm] → acetate [cytoplasm] + chitosan [cell envelope] + H+ [cytoplasm]. chitin deacetylase (EC 3.5.1.41), encoded by YALI0F30833g. Reaction included due to orthology and bidirectional BLAST with S. cerevisiae gene, added by getModelFromHomology
- H2O + N-acetyl-D-glucosamine 6-phosphate → acetate + alpha-D-glucosamine 6-phosphate in the cytoplasm. N-Acetyl-D-glucosamine-6-phosphate amidohydrolase (EC 3.5.1.25), encoded by YALI0E20163g. Reaction included from KEGG
- alpha-D-glucosamine 1-phosphate ⇌ alpha-D-glucosamine 6-phosphate in the cytoplasm. phosphoglucosamine mutase (EC 5.4.2.3), encoded by YALI0E29579g. PMID 8174553. Reaction included due to orthology and bidirectional BLAST with S. cerevisiae gene, added by getModelFromHomology
- D-mannose 6-phosphate ⇌ D-fructose 6-phosphate in the cytoplasm. mannose-6-phosphate isomerase (EC 5.3.1.8), encoded by YALI0B18348g. Reaction included due to orthology and bidirectional BLAST with S. cerevisiae gene, added by getModelFromHomology
- ATP + D-glucose → ADP + D-glucose 6-phosphate + H+ in the cytoplasm. hexokinase (D-glucose:ATP) (EC 2.7.1.1, 2.7.1.2), encoded by YALI0B22308g or YALI0E15488g. PMID 6394965. Reaction included due to bidirectional BLAST with S. cerevisiae gene, added by getModelFromHomology
- ATP + D-mannose → ADP + D-mannose 6-phosphate + H+ in the cytoplasm. hexokinase (D-mannose:ATP) (EC 2.7.1.1), encoded by YALI0B22308g. Reaction included due to bidirectional BLAST with S. cerevisiae gene, added by getModelFromHomology
- D-mannose 1-phosphate ⇌ D-mannose 6-phosphate in the cytoplasm. phosphomannomutase (EC 5.4.2.8), encoded by YALI0D13112g. Reaction included due to bidirectional BLAST with S. cerevisiae gene, added by getModelFromHomology
- D-mannose 1-phosphate + GTP + H+ → diphosphate + GDP-alpha-D-mannose in the cytoplasm. mannose-1-phosphate guanylyltransferase (EC 2.7.7.13), encoded by YALI0C06490g. Reaction included due to orthology and bidirectional BLAST with S. cerevisiae gene, added by getModelFromHomology
- alpha-D-ribose 1-phosphate ⇌ ribose-5-phosphate in the cytoplasm. phosphopentomutase (EC 5.4.2.2, 5.4.2.7), encoded by YALI0E02090g or YALI0E02244g. Reaction included due to orthology and bidirectional BLAST with S. cerevisiae gene, added by getModelFromHomology
- ATP + D-glucosamine → ADP + alpha-D-glucosamine 6-phosphate + H+ in the cytoplasm. ATP:D-glucosamine 6-phosphotransferase (EC 2.7.1.1), encoded by YALI0B22308g or YALI0E15488g or YALI0E20207g. Reaction included from KEGG

Genes: YALI0F30833g, YALI0B16324g, YALI0C24354g, YALI0D03179g, YALI0D25938g, YALI0E10417g, YALI0E22198g, YALI0F28655g, YALI0C13090g, YALI0F23947g, YALI0F07711g, YALI0B21428g, YALI0B22308g, YALI0E15488g, YALI0C06490g, YALI0B18348g, YALI0D20152g, YALI0E29579g, YALI0E02090g, YALI0D13112g, YALI0E02244g, YALI0E03146g, YALI0E26829g, YALI0A02310g, YALI0E20207g, YALI0E20163g